Polyketide sugar unit biosynthesis in Streptomyces hygroscopicus subsp. jinggangensis TL01
Subsystem of Path2Models BMID000000142575, a genome-scale metabolic model of Streptomyces hygroscopicus subsp. jinggangensis TL01. It holds 3 reactions and 4 genes.
The model assigns no subsystems; reactions are grouped by the KEGG pathway of their KEGG reaction, so a group may be only a fragment of its pathway. Arrows are two-way because the pipeline did not curate directions.

1. dTDP-6-deoxy-L-talose:NADP+ 4-oxidoreductase (MNXR19172_i), EC 1.1.1.133, 1.1.1.134
   H(+) + dTDP-4-dehydro-6-deoxy-L-mannose(2-) + NADPH ⇌ NADP(+) + dTDP-6-deoxy-beta-L-mannose  (intracellular)
   Genes: SHJGH_0109

2. dTDP-4-dehydro-6-deoxy-D-glucose 3,5-epimerase (MNXR20325_i), EC 5.1.3.13
   dTDP-4-dehydro-6-deoxy-L-mannose(2-) ⇌ dTDP-4-dehydro-6-deoxy-alpha-D-glucose  (intracellular)
   Genes: SHJGH_6748

3. dTDPglucose 4,6-hydro-lyase (MNXR5009_i), EC 4.2.1.46
   H2O + dTDP-4-dehydro-6-deoxy-alpha-D-glucose ⇌ dTDP-alpha-D-glucose  (intracellular)
   Genes: SHJGH_2025 or SHJGH_7897

Genes: SHJGH_0109, SHJGH_6748, SHJGH_2025, SHJGH_7897